One subsystem of NP_bin_15_pep (JianfengLiu1/Biohydrogen_GEMs_iMeta), a genome-scale metabolic model of an organism or community that the file does not name: 23 reactions and 21 genes.
The model file names no subsystems; reactions are grouped by the subsystem or pathway that their identifiers have in BiGG, VMH, KEGG or MetaCyc, so a group may be only a fragment of its pathway.

1. Enolase, EC 4.2.1.11
   D-Glycerate 2-phosphate <=> H2O + Phosphoenolpyruvate  (cytosol)
   Genes: NP_bin_15_GM001034

2. Glucose 6 phosphate isomerase, EC 5.3.1.9
   Beta D glucose 6 phosphate <=> D-Fructose 6-phosphate  (cytosol)
   Genes: NP_bin_15_GM001673

3. Phosphofructokinase, EC 2.7.1.11
   ATP + D-Fructose 6-phosphate => ADP + D-Fructose 1,6-bisphosphate + H+  (cytosol)
   Genes: NP_bin_15_GM001447 or NP_bin_15_GM001766

4. Fructose-bisphosphate aldolase, EC 4.1.2.13
   D-Fructose 1,6-bisphosphate <=> Dihydroxyacetone phosphate + Glyceraldehyde 3-phosphate  (cytosol)
   Genes: NP_bin_15_GM001739

5. Triose-phosphate isomerase, EC 5.3.1.1
   Dihydroxyacetone phosphate <=> Glyceraldehyde 3-phosphate  (cytosol)
   Genes: NP_bin_15_GM001416

6. Glyceraldehyde-3-phosphate dehydrogenase, EC 1.2.1.12, 1.2.1.59
   Glyceraldehyde 3-phosphate + NAD+ + Phosphate <=> 3-Phospho-D-glyceroyl phosphate + H+ + NADH  (cytosol)
   Genes: NP_bin_15_GM001059

7. Phosphoglycerate kinase, EC 2.7.2.3
   3-Phospho-D-glycerate + ATP <=> 3-Phospho-D-glyceroyl phosphate + ADP  (cytosol)
   Genes: NP_bin_15_GM001416

8. Glucose-6-phosphate isomerase, EC 5.3.1.9
   D-Glucose 6-phosphate <=> D-Fructose 6-phosphate  (cytosol)
   Genes: NP_bin_15_GM001673

9. Glucose-6-phosphateisomerase,glycosome
   Alpha-D-glucose 6 phosphate <=> D-Fructose 6-phosphate  (cytosol)
   Genes: NP_bin_15_GM001673

10. Aldose 1-epimerase (glucose)
   D-Glucose (glc__bD_c) <=> D-Glucose (glc__D_c)  (cytosol)
   Genes: NP_bin_15_GM001753

11. GalMr_2
   Alpha D-glucose <=> D-Glucose  (cytosol)

12. Hexokinase (D-glucose:ATP), EC 2.7.1.1, 2.7.1.2
   ATP + D-Glucose => ADP + D-Glucose 6-phosphate + H+  (cytosol)
   Genes: NP_bin_15_GM000636 or NP_bin_15_GM001267

13. Glucose-6-phosphate phosphatase, EC 3.1.3.58, 3.1.3.9
   D-Glucose 6-phosphate + H2O => D-Glucose + Phosphate  (cytosol)
   Genes: NP_bin_15_GM000445

14. Glucose-1-phosphate adenylyltransferase, EC 2.7.7.27
   ATP + D-Glucose 1-phosphate + H+ => ADPglucose + Diphosphate  (cytosol)
   Genes: NP_bin_15_GM001780 or NP_bin_15_GM001781

15. Glucokinase/hexokinase (glc-A)
   ATP + Alpha D-glucose => ADP + Alpha-D-glucose 6 phosphate + H+  (cytosol)
   Genes: NP_bin_15_GM001267

16. Phosphoglucomutase, EC 5.4.2.2, 5.4.2.5
   D-Glucose 1-phosphate <=> Alpha-D-glucose 6 phosphate  (cytosol)
   Genes: NP_bin_15_GM001258

17. L-lactate dehydrogenase, EC 1.1.1.27
   L-Lactate + NAD+ <=> H+ + NADH + Pyruvate  (cytosol)

18. Pyruvate dehydrogenase, EC 1.2.1.51, 1.2.4.1, 1.8.1.4, 2.3.1.12
   CoA + NAD+ + Pyruvate => Acetyl-CoA + CO2 + NADH  (cytosol)
   Genes: NP_bin_15_GM000789

19. Pyruvate-ferredoxin oxidoreductase, EC 1.2.7.1, 1.2.7.11
   CoA + 2 Oxidized ferredoxin + Pyruvate => Acetyl-CoA + CO2 + 2 Reduced ferredoxin + H+  (cytosol)
   Genes: NP_bin_15_GM000256 and NP_bin_15_GM001778

20. Phosphoenolpyruvate carboxykinase (GTP), EC 4.1.1.32
   GTP + Oxaloacetate => CO2 + GDP + Phosphoenolpyruvate  (cytosol)
   Genes: NP_bin_15_GM001168

21. Phosphoglycerate mutase, EC 5.4.2.1, 5.4.2.11, 5.4.2.12
   D-Glycerate 2-phosphate <=> 3-Phospho-D-glycerate  (cytosol)
   Genes: NP_bin_15_GM000258 or NP_bin_15_GM001769

22. 1,4-alpha-glucan branching enzyme (glycogen -> bglycogen), EC 2.4.1.18
   Glycogen C6H10O5 => Branching glycogen  (cytosol)
   Genes: NP_bin_15_GM001779

23. Glycogen debranching enzyme (bglycogen -> glycogen), EC 2.4.1.18
   Branching glycogen => Glycogen C6H10O5  (cytosol)

Genes: NP_bin_15_GM001034, NP_bin_15_GM001739, NP_bin_15_GM001673, NP_bin_15_GM000445, NP_bin_15_GM001753, NP_bin_15_GM001059, NP_bin_15_GM001779, NP_bin_15_GM001780, NP_bin_15_GM001781, NP_bin_15_GM001267, NP_bin_15_GM000636, NP_bin_15_GM000789, NP_bin_15_GM001168, NP_bin_15_GM001447, NP_bin_15_GM001766, NP_bin_15_GM001258, NP_bin_15_GM001416, NP_bin_15_GM000258, NP_bin_15_GM001769, NP_bin_15_GM000256, NP_bin_15_GM001778

Subsystem: Glycolysis / Gluconeogenesis